One subsystem of SRR9275506.asm1 (Gibbons-Lab/2021_microbiome_course_data), a genome-scale metabolic model of an organism or community that the file does not name: 3 reactions and 2 genes.
The model file names no subsystems; reactions are grouped by the subsystem or pathway that their identifiers have in BiGG, VMH, KEGG or MetaCyc, so a group may be only a fragment of its pathway.

1. Galactose-6-phosphate isomerase
   D-Galactose 6-phosphate <=> D-Tagatose 6-phosphate  (cytosol)

2. Galactose 1 phosphate uridylyltransferase, EC 2.7.7.10, 2.7.7.64
   Alpha-D-Galactose 1-phosphate + H+ + UTP <=> Diphosphate + UDPgalactose  (cytosol)
   Genes: k141_4_17

3. Raffinose galactohydrolase, EC 3.2.1.22
   H2O + Raffinose => D-Galactose + Sucrose  (cytosol)
   Genes: k141_46_9

Subsystem: Galactose metabolism